AGORA 1.03 Acinetobacter baumannii AB0057: Nucleotide salvage pathway
Organism: Acinetobacter baumannii AB0057
3 reactions and 2 genes.

1. Guanine Phosphoribosyltransferase (GUAPRT), EC 2.4.2.22, 2.4.2.7, 2.4.2.8
   Guanine + 5-Phospho-alpha-D-ribose 1-diphosphate -> GMP + Diphosphate  (cytosol)
   Genes: g.1744.peg.3688

2. Hypoxanthine Phosphoribosyltransferase (Hypoxanthine) (HXPRT), EC 2.4.2.8
   Hypoxanthine + 5-Phospho-alpha-D-ribose 1-diphosphate -> IMP + Diphosphate  (cytosol)
   Genes: g.1744.peg.3688

3. uracil phosphoribosyltransferase (UPPRT), EC 2.4.2.9
   5-Phospho-alpha-D-ribose 1-diphosphate + uracil -> Diphosphate + UMP  (cytosol)
   Genes: g.1744.peg.3398 and unknown gene